trehalose degradation I (low osmolarity) in an organism or community that the file does not name
Subsystem of filtered-Reactions.tbl (DriesClose/Validation-PaRMMoSaHN), a genome-scale metabolic model of an organism or community that the file does not name. It holds 3 reactions and 1 gene.

reaction | equation | compartment | EC | gene rule | PMID
rxn00216_c0: ATP:D-glucose 6-phosphotransferase | ATP + D-Glucose → H+ + ADP + D-glucose-6-phosphate | cytosol | 2.7.1.1, 2.7.1.2 | BCPNCO_13295 | -
rxn01169_c0: ATP:beta-D-glucose 6-phosphotransferase | ATP + beta-D-Glucose → H+ + ADP + beta-D-Glucose 6-phosphate | cytosol | 2.7.1.1, 2.7.1.2 | BCPNCO_13295 | -
rxn15249_c0: ATP:alpha-D-glucose 6-phosphotransferase | ATP + ALPHA-D-GLUCOSE → H+ + ADP + 6-O-phosphonato-alpha-D-glucopyranose | cytosol | 2.7.1.1, 2.7.1.2 | BCPNCO_13295 | -